Metabolic pathways - Variovorax sp. PMC12 (part 6 of 10)
KEGG pathway vam01100
Organism: Variovorax sp. PMC12 (Prokaryotes > Bacteria > Betaproteobacteria > Variovorax)
The steps and any description are KEGG's general ones. This genome's genes are matched to them by orthology.

[Nicotinate degradation, nicotinate => fumarate (module M00622, partly present)]
Step 1: Nicotinate <=> 6-Hydroxynicotinate. Nicotinate + H2O + 2 Ferricytochrome <=> 6-Hydroxynicotinate + 2 Ferrocytochrome + 2 H+ (R09473, EC 1.17.2.1). Catalysed by nicotinate dehydrogenase subunit A: C4F17_17885, C4F17_28475; nicotinate dehydrogenase subunit B: C4F17_17880, C4F17_28480.
Step 2: 6-Hydroxynicotinate <=> 2,5-Dihydroxypyridine. Reaction R08764. No gene is listed for this step.
Step 3: 2,5-Dihydroxypyridine <=> N-Formylmaleamic acid. 2,5-Dihydroxypyridine + Oxygen <=> N-Formylmaleamic acid (R09125, EC 1.13.11.9). Catalysed by 2,5-dihydroxypyridine 5,6-dioxygenase: C4F17_28025.
Step 4: N-Formylmaleamic acid <=> Maleamate. N-Formylmaleamic acid + H2O <=> Maleamate + Formate (R09126, EC 3.5.1.106). Catalysed by N-formylmaleamate deformylase: C4F17_27980.
Step 5: Maleamate <=> Maleic acid. Maleic acid + Ammonia <=> Maleamate + H2O (R03540, EC 3.5.1.107). Catalysed by maleamate amidohydrolase: C4F17_28030.
Step 6: Maleic acid <=> Fumarate. Reaction R01087. No gene is listed for this step.

[Ketone body biosynthesis, acetyl-CoA => acetoacetate/3-hydroxybutyrate/acetone (module M00088, partly present)]
Step 1: Acetyl-CoA <=> Acetoacetyl-CoA. Reaction R00238 (C4F17_00650, C4F17_02295, C4F17_04585, C4F17_14130, C4F17_14975, C4F17_16475, C4F17_22400, C4F17_22880, C4F17_30720, C4F17_30855, C4F17_31685, C4F17_00775, C4F17_15210), as in step 28 of module M00087.
Step 2: Acetoacetyl-CoA + Acetyl-CoA <=> (S)-3-Hydroxy-3-methylglutaryl-CoA. Reaction R01978. No gene is listed for this step.
Step 3: (S)-3-Hydroxy-3-methylglutaryl-CoA <=> Acetoacetate + Acetyl-CoA. Reaction R01360 (C4F17_00210, C4F17_01945, C4F17_16425, C4F17_22540), as in step 8 of module M00036.
Step 4: Acetoacetate <=> (R)-3-Hydroxybutanoate. (R)-3-Hydroxybutanoate + NAD+ <=> Acetoacetate + NADH + H+ (R01361, EC 1.1.1.30). Catalysed by 3-hydroxybutyrate dehydrogenase: C4F17_03215, C4F17_06690.
Step 5: From the product of step 3: Acetoacetate <=> Acetone. Acetoacetate <=> Acetone + CO2 (R01366, EC 4.1.1.4). Catalysed by acetoacetate decarboxylase: C4F17_03210.

[Hydroxyproline degradation, trans-4-hydroxy-L-proline => 2-oxoglutarate (module M00948, partly present)]
Step 1: Hydroxyproline <=> cis-4-Hydroxy-D-proline (R03296, EC 5.1.1.8). Catalysed by 4-hydroxyproline epimerase: C4F17_19450.
Step 2: cis-4-Hydroxy-D-proline <=> 1-Pyrroline-4-hydroxy-2-carboxylate. cis-4-Hydroxy-D-proline + Acceptor <=> 1-Pyrroline-4-hydroxy-2-carboxylate + Reduced acceptor (R11428, EC 1.5.99.-). Catalysed by D-hydroxyproline dehydrogenase subunit beta: C4F17_19455; D-hydroxyproline dehydrogenase subunit alpha: C4F17_19465; D-hydroxyproline dehydrogenase subunit gamma: C4F17_19460.
Step 3: 1-Pyrroline-4-hydroxy-2-carboxylate <=> 2,5-Dioxopentanoate. 1-Pyrroline-4-hydroxy-2-carboxylate + H2O <=> 2,5-Dioxopentanoate + Ammonia (R02280, EC 3.5.4.22). Catalysed by 1-pyrroline-4-hydroxy-2-carboxylate deaminase: C4F17_19440.
Step 4: 2,5-Dioxopentanoate <=> 2-Oxoglutarate. 2,5-Dioxopentanoate + NADP+ + H2O <=> 2-Oxoglutarate + NADPH + H+ (R00264, EC 1.2.1.3). Catalysed by aldehyde dehydrogenase (NAD+): C4F17_03605, C4F17_10315, C4F17_23435, C4F17_26310, C4F17_28600, C4F17_32555.

[CDP-Tyv biosynthesis, Glc-1P => CDP-Par => CDP-Tyv (module M01029, partly present)]
Step 1: D-Glucose 1-phosphate <=> CDP-glucose. CTP + D-Glucose 1-phosphate <=> Diphosphate + CDP-glucose (R00956, EC 2.7.7.33). Catalysed by glucose-1-phosphate cytidylyltransferase: rfbF (C4F17_15420).
Step 2: CDP-glucose <=> CDP-4-dehydro-6-deoxy-D-glucose. CDP-glucose <=> CDP-4-dehydro-6-deoxy-D-glucose + H2O (R02426, EC 4.2.1.45). Catalysed by CDP-glucose 4,6-dehydratase: rfbG (C4F17_15415).
Step 3: CDP-4-dehydro-6-deoxy-D-glucose <=> CDP-4-dehydro-3,6-dideoxy-D-glucose. CDP-4-dehydro-3,6-dideoxy-D-glucose + NAD+ + H2O <=> CDP-4-dehydro-6-deoxy-D-glucose + NADH + H+ (R03391, EC 1.17.1.1). Catalysed by CDP-4-dehydro-6-deoxyglucose reductase, E3: C4F17_12505, C4F17_29610; CDP-4-dehydro-6-deoxyglucose reductase, E1: C4F17_15410. Alternatively: CDP-4-dehydro-3,6-dideoxy-D-glucose + NADP+ + H2O <=> CDP-4-dehydro-6-deoxy-D-glucose + NADPH + H+ (R03392, EC 1.17.1.1). Catalysed by CDP-4-dehydro-6-deoxyglucose reductase, E3: C4F17_12505, C4F17_29610; CDP-4-dehydro-6-deoxyglucose reductase, E1: C4F17_15410.
Step 4: CDP-4-dehydro-3,6-dideoxy-D-glucose <=> CDP-3,6-dideoxy-D-glucose. Reaction R04265. No gene is listed for this step.
Step 5: CDP-3,6-dideoxy-D-glucose <=> CDP-3,6-dideoxy-D-mannose. Reaction R04266. No gene is listed for this step.

[Methionine degradation (module M00035, partly present)]
Step 1: L-Methionine <=> S-Adenosyl-L-methionine. Reaction R00177 (C4F17_13450), as in step 1 of module M00034.
Step 2: S-Adenosyl-L-methionine <=> S-Adenosyl-L-homocysteine. S-Adenosyl-L-methionine + DNA cytosine <=> S-Adenosyl-L-homocysteine + 5-Methylcytosine in DNA (R04858, EC 2.1.1.37). Catalysed by DNA (cytosine-5)-methyltransferase 1: C4F17_12460, C4F17_26720.
Step 3: S-Adenosyl-L-homocysteine <=> L-Homocysteine. S-Adenosyl-L-homocysteine + H2O <=> Adenosine + L-Homocysteine (R00192, EC 3.13.2.1). Catalysed by adenosylhomocysteinase: C4F17_22660.
Step 4: L-Serine + L-Homocysteine <=> L-Cystathionine. Reaction R01290. No gene is listed for this step.

[C1-unit interconversion, prokaryotes (module M00140, partly present)]
Step 1: Tetrahydrofolate <=> 5,10-Methylenetetrahydrofolate. Reaction R00945 (glyA, C4F17_14535), as in step 6 of module M00532.
Step 2: 5,10-Methylenetetrahydrofolate <=> 5,10-Methenyltetrahydrofolate. 5,10-Methylenetetrahydrofolate + NADP+ <=> 5,10-Methenyltetrahydrofolate + NADPH (R01220, EC 1.5.1.5). Catalysed by methylenetetrahydrofolate dehydrogenase (NADP+) / methenyltetrahydrofolate cyclohydrolase: C4F17_02900.
Step 3: 5,10-Methenyltetrahydrofolate <=> 10-Formyltetrahydrofolate. 5,10-Methenyltetrahydrofolate + H2O <=> 10-Formyltetrahydrofolate + H+ (R01655, EC 3.5.4.9). Catalysed by methylenetetrahydrofolate dehydrogenase (NADP+) / methenyltetrahydrofolate cyclohydrolase: C4F17_02900.
Step 4: 10-Formyltetrahydrofolate <=> Tetrahydrofolate. Reaction R00943. No gene is listed for this step.

[Pantothenate biosynthesis, valine/L-aspartate => pantothenate (module M00119, partly present)]
Step 1: L-Valine <=> 3-Methyl-2-oxobutanoic acid. Reaction R01214 (C4F17_17530), as in step 5 of module M00019.
Step 2: 3-Methyl-2-oxobutanoic acid <=> 2-Dehydropantoate. Reaction R01226. No gene is listed for this step.
Step 3: 2-Dehydropantoate <=> (R)-Pantoate. (R)-Pantoate + NADP+ <=> 2-Dehydropantoate + NADPH + H+ (R02472, EC 1.1.1.169). Catalysed by 2-dehydropantoate 2-reductase: C4F17_04285, C4F17_07975, C4F17_17655, C4F17_21090, C4F17_28080, C4F17_28640.
Step 4: New starting compound: L-Aspartate <=> beta-Alanine. Reaction R00489. No gene is listed for this step.
Step 5: (R)-Pantoate + beta-Alanine <=> Pantothenate. ATP + (R)-Pantoate + beta-Alanine <=> AMP + Diphosphate + Pantothenate (R02473, EC 6.3.2.1). Catalysed by pantoate--beta-alanine ligase: C4F17_25145.

[Assimilatory sulfate reduction, sulfate => H2S (module M00176, partly present)]
Step 1: Sulfate <=> Adenylyl sulfate. ATP + Sulfate <=> Diphosphate + Adenylyl sulfate (R00529, EC 2.7.7.4). Catalysed by sulfate adenylyltransferase subunit 1: C4F17_03965; sulfate adenylyltransferase subunit 2: C4F17_03970.
Step 2: Adenylyl sulfate <=> 3'-Phosphoadenylyl sulfate. Reaction R00509. No gene is listed for this step.
Step 3: 3'-Phosphoadenylyl sulfate <=> Sulfite. Thioredoxin + 3'-Phosphoadenylyl sulfate <=> Thioredoxin disulfide + Sulfite + Adenosine 3',5'-bisphosphate (R02021, EC 1.8.4.8). Catalysed by phosphoadenosine phosphosulfate reductase: C4F17_03975.
Step 4: Sulfite <=> Hydrogen sulfide. Hydrogen sulfide + 3 NADP+ + 3 H2O <=> Sulfite + 3 NADPH + 3 H+ (R00858, EC 1.8.1.2). Catalysed by sulfite reductase (NADPH) flavoprotein alpha-component: C4F17_00475, C4F17_13520; sulfite reductase (NADPH) hemoprotein beta-component: C4F17_03985.

[Isoleucine biosynthesis, pyruvate => 2-oxobutanoate (module M00535, partly present)]
Step 1: Pyruvate <=> (R)-2-Methylmalate. Reaction R07399. No gene is listed for this step.
Step 2: (R)-2-Methylmalate <=> 2-Methylmaleate. (R)-2-Methylmalate <=> 2-Methylmaleate + H2O (R03896, EC 4.2.1.35). Catalysed by 3-isopropylmalate/(R)-2-methylmalate dehydratase large subunit: leuC, C4F17_27805, C4F17_31610; 3-isopropylmalate/(R)-2-methylmalate dehydratase small subunit: leuD, C4F17_27800, C4F17_31615.
Step 3: 2-Methylmaleate <=> D-erythro-3-Methylmalate. 2-Methylmaleate + H2O <=> D-erythro-3-Methylmalate (R03898, EC 4.2.1.35). Catalysed by 3-isopropylmalate/(R)-2-methylmalate dehydratase large subunit: leuC, C4F17_27805, C4F17_31610; 3-isopropylmalate/(R)-2-methylmalate dehydratase small subunit: leuD, C4F17_27800, C4F17_31615.
Step 4: D-erythro-3-Methylmalate <=> 2-Oxobutanoate. 2-Oxobutanoate + CO2 + NADH + H+ <=> D-erythro-3-Methylmalate + NAD+ (R00994, EC 1.1.1.85). Catalysed by 3-isopropylmalate dehydrogenase: leuB.

[Thiamine salvage pathway, HMP/HET => TMP (module M00899, partly present)]
Step 1: 5-(2-Hydroxyethyl)-4-methylthiazole <=> 4-Methyl-5-(2-phosphooxyethyl)thiazole. Reaction R04448. No gene is listed for this step.
Step 2: New starting compound: 4-Amino-5-hydroxymethyl-2-methylpyrimidine <=> 4-Amino-2-methyl-5-(phosphooxymethyl)pyrimidine. ATP + 4-Amino-5-hydroxymethyl-2-methylpyrimidine <=> ADP + 4-Amino-2-methyl-5-(phosphooxymethyl)pyrimidine (R03471, EC 2.7.1.49). Catalysed by hydroxymethylpyrimidine/phosphomethylpyrimidine kinase: thiD, C4F17_23080.
Step 3: 4-Amino-2-methyl-5-(phosphooxymethyl)pyrimidine <=> 4-Amino-5-hydroxymethyl-2-methylpyrimidine diphosphate. Reaction R04509 (thiD, C4F17_23080), as in step 7 of module M00895.
Step 4: 4-Amino-5-hydroxymethyl-2-methylpyrimidine diphosphate + 4-Methyl-5-(2-phosphooxyethyl)thiazole <=> Thiamin monophosphate. 4-Amino-5-hydroxymethyl-2-methylpyrimidine diphosphate + 4-Methyl-5-(2-phosphooxyethyl)thiazole <=> Diphosphate + Thiamin monophosphate (R03223, EC 2.5.1.3). Catalysed by thiamine-phosphate pyrophosphorylase: thiE.

[Dimethylsulfoniopropionate (DMSP) degradation, demethylation pathway, DMSP => methanethiol (module M00990, partly present)]
Step 1: S,S-Dimethyl-beta-propiothetin <=> 3-(Methylthio)propanoate. Reaction R10333. No gene is listed for this step.
Step 2: 3-(Methylthio)propanoate <=> 3-(Methylthio)propanoyl-CoA. ATP + 3-(Methylthio)propanoate + CoA <=> AMP + Diphosphate + 3-(Methylthio)propanoyl-CoA (R10820, EC 6.2.1.44). Catalysed by 3-(methylthio)propionyl---CoA ligase: C4F17_04535, C4F17_22925.
Step 3: 3-(Methylthio)propanoyl-CoA <=> 3-(Methylthio)acryloyl-CoA. 3-(Methylthio)propanoyl-CoA + Acceptor <=> 3-(Methylthio)acryloyl-CoA + Reduced acceptor (R11130, EC 1.3.99.41). Catalysed by 3-(methylsulfanyl)propanoyl-CoA dehydrogenase: C4F17_01340, C4F17_15230, C4F17_27970.
Step 4: 3-(Methylthio)acryloyl-CoA <=> Methanethiol + Acetaldehyde. 3-(Methylthio)acryloyl-CoA + 2 H2O <=> Acetaldehyde + Methanethiol + CoA + CO2 (R10936, EC 4.2.1.155). Catalysed by (methylthio)acryloyl-CoA hydratase: C4F17_23700.

[C10-C20 isoprenoid biosynthesis, bacteria (module M00364, partly present)]
Step 1: Dimethylallyl diphosphate + Isopentenyl diphosphate <=> Geranyl diphosphate. Dimethylallyl diphosphate + Isopentenyl diphosphate <=> Diphosphate + Geranyl diphosphate (R01658, EC 2.5.1.1). Catalysed by farnesyl diphosphate synthase: C4F17_10590.
Step 2: Geranyl diphosphate + Isopentenyl diphosphate <=> trans,trans-Farnesyl diphosphate. Geranyl diphosphate + Isopentenyl diphosphate <=> Diphosphate + trans,trans-Farnesyl diphosphate (R02003, EC 2.5.1.10). Catalysed by farnesyl diphosphate synthase: C4F17_10590.
Step 3: trans,trans-Farnesyl diphosphate + Isopentenyl diphosphate <=> Geranylgeranyl diphosphate. Reaction R02061. No gene is listed for this step.

[Acylglycerol degradation (module M00098, partly present)]
Step 1: Triacylglycerol <=> 1,2-Diacyl-sn-glycerol. Triacylglycerol + H2O <=> 1,2-Diacyl-sn-glycerol + Fatty acid (R02250, EC 3.1.1.3). Catalysed by triacylglycerol lipase: C4F17_17975.
Step 2: 1,2-Diacyl-sn-glycerol <=> 1-Acylglycerol. 1,2-Diacyl-sn-glycerol + H2O <=> 1-Acylglycerol + Fatty acid (R02687, EC 3.1.1.3). Catalysed by triacylglycerol lipase: C4F17_17975.
Step 3: 1-Acylglycerol <=> Glycerol. Reaction R01351. No gene is listed for this step.

[Propanoyl-CoA metabolism, propanoyl-CoA => succinyl-CoA (module M00741, partly present)]
Step 1: Propanoyl-CoA <=> (S)-Methylmalonyl-CoA. ATP + Propanoyl-CoA + HCO3- <=> ADP + Orthophosphate + (S)-Methylmalonyl-CoA (R01859, EC 6.4.1.3). Catalysed by propionyl-CoA carboxylase alpha subunit: accC (C4F17_02765); propionyl-CoA carboxylase beta subunit: C4F17_02760; acetyl-CoA/propionyl-CoA/long-chain acyl-CoA carboxylase, biotin carboxylase, biotin carboxyl carrier protein: C4F17_20360.
Step 2: (S)-Methylmalonyl-CoA <=> (R)-Methylmalonyl-CoA. Reaction R02765. No gene is listed for this step.
Step 3: (R)-Methylmalonyl-CoA <=> Succinyl-CoA (R00833, EC 5.4.99.2). Catalysed by methylmalonyl-CoA mutase: C4F17_02745.

[Galactose degradation, Leloir pathway, galactose => alpha-D-glucose-1P (module M00632, partly present)]
Step 1: D-Galactose <=> alpha-D-Galactose (R10619, EC 5.1.3.3). Catalysed by aldose 1-epimerase: C4F17_13995.
Step 2: alpha-D-Galactose <=> alpha-D-Galactose 1-phosphate. Reaction R01092. No gene is listed for this step.
Step 3: alpha-D-Galactose 1-phosphate + UDP-glucose <=> UDP-alpha-D-galactose + D-Glucose 1-phosphate. Reaction R00955. No gene is listed for this step.
Step 4: UDP-alpha-D-galactose <=> UDP-glucose. UDP-glucose <=> UDP-alpha-D-galactose (R00291, EC 5.1.3.2). Catalysed by UDP-glucose 4-epimerase: galE (C4F17_05180), galE (C4F17_15375).

[Catechol ortho-cleavage, catechol => 3-oxoadipate (module M00568, partly present)]
Step 1: Catechol <=> cis,cis-Muconate. Catechol + Oxygen <=> cis,cis-Muconate (R00817, EC 1.13.11.1). Catalysed by catechol 1,2-dioxygenase: C4F17_18370.
Step 2: cis,cis-Muconate <=> (S)-5-Oxo-2,5-dihydrofuran-2-acetate. Reaction R06989. No gene is listed for this step.
Step 3: (S)-5-Oxo-2,5-dihydrofuran-2-acetate <=> 2-Oxo-2,3-dihydrofuran-5-acetate. Reaction R06990. No gene is listed for this step.
Step 4: 2-Oxo-2,3-dihydrofuran-5-acetate <=> 3-Oxoadipate. 2-Oxo-2,3-dihydrofuran-5-acetate + H2O <=> 3-Oxoadipate (R02991, EC 3.1.1.24). Catalysed by 3-oxoadipate enol-lactonase: C4F17_01575, C4F17_14040.

[GDP-DDmanHep biosynthesis, sedoheptulose-7P => GDP-DDmanHep (module M01028, partly present)]
Step 1: Sedoheptulose 7-phosphate <=> D-glycero-alpha-D-manno-Heptose 7-phosphate (R09769, EC 5.3.1.28). Catalysed by D-sedoheptulose 7-phosphate isomerase: C4F17_21865.
Step 2: D-glycero-alpha-D-manno-Heptose 7-phosphate <=> D-glycero-alpha-D-manno-Heptose 1,7-bisphosphate. Reaction R09770. No gene is listed for this step.
Step 3: D-glycero-alpha-D-manno-Heptose 1,7-bisphosphate <=> D-glycero-alpha-D-manno-Heptose 1-phosphate. D-glycero-alpha-D-manno-Heptose 1,7-bisphosphate + H2O <=> D-glycero-alpha-D-manno-Heptose 1-phosphate + Orthophosphate (R09771, EC 3.1.3.83). Catalysed by D-glycero-D-manno-heptose 1,7-bisphosphate phosphatase: C4F17_22350.
Step 4: D-glycero-alpha-D-manno-Heptose 1-phosphate <=> GDP-D-glycero-alpha-D-manno-heptose. Reaction R09772. No gene is listed for this step.

[Further reactions]
(25R)-3alpha,7alpha,12alpha-Trihydroxy-5beta-cholestan-26-oyl-CoA <=> (25S)-3alpha,7alpha,12alpha-Trihydroxy-5beta-cholestan-26-oyl-CoA (R08734, EC 5.1.99.4). Catalysed by alpha-methylacyl-CoA racemase: C4F17_22840, C4F17_30630, C4F17_30825.
(25R)-3alpha,7alpha-Dihydroxy-5beta-cholestanoyl-CoA <=> (25S)-3alpha,7alpha-Dihydroxy-5beta-cholestanoyl-CoA (R08739, EC 5.1.99.4). Catalysed by alpha-methylacyl-CoA racemase: C4F17_22840, C4F17_30630, C4F17_30825.
3-Hydroxypropionyl-CoA <=> Propenoyl-CoA. 3-Hydroxypropionyl-CoA <=> Propenoyl-CoA + H2O (R03045, EC 4.2.1.17). Catalysed by enoyl-CoA hydratase: C4F17_22965; 3-hydroxyacyl-CoA dehydrogenase / enoyl-CoA hydratase / 3-hydroxybutyryl-CoA epimerase: C4F17_30850.
Propenoyl-CoA <=> Propanoyl-CoA. Propanoyl-CoA + NADP+ <=> Propenoyl-CoA + NADPH + H+ (R00919, EC 1.3.1.-). Catalysed by acrylyl-CoA reductase (NADPH): C4F17_05745, C4F17_26130.
2-Methylfumaryl-CoA <=> 3-Methylfumaryl-CoA (R09283, EC 5.4.1.3). Catalysed by 2-methylfumaryl-CoA isomerase: C4F17_14125.
3-Methylfumaryl-CoA <=> (3S)-Citramalyl-CoA. 3-Methylfumaryl-CoA + H2O <=> (3S)-Citramalyl-CoA (R09282, EC 4.2.1.153). Catalysed by 3-methylfumaryl-CoA hydratase: C4F17_02325.
2-Hydroxymuconate <=> gamma-Oxalocrotonate (R03966, EC 5.3.2.6). Catalysed by 4-oxalocrotonate tautomerase: C4F17_19475, C4F17_23915.
2-Hydroxy-2,4-pentadienoate <=> 4-Hydroxy-2-oxopentanoate. 2-Hydroxy-2,4-pentadienoate + H2O <=> 4-Hydroxy-2-oxopentanoate (R02601, EC 4.2.1.80). Catalysed by 2-keto-4-pentenoate hydratase: C4F17_04680.
2-Hydroxy-5-methyl-cis,cis-muconate <=> 2-Oxo-5-methyl-cis-muconate (R05389, EC 5.3.2.6). Catalysed by 4-oxalocrotonate tautomerase: C4F17_19475, C4F17_23915.
3-Oxo-OPC8-CoA <=> OPC6-CoA. OPC6-CoA + Acetyl-CoA <=> CoA + 3-Oxo-OPC8-CoA (R07891, EC 2.3.1.16). Catalysed by acetyl-CoA acyltransferase: C4F17_04585, C4F17_14975, C4F17_16475, C4F17_22880, C4F17_00775, C4F17_15210.
3-Oxo-OPC6-CoA <=> OPC4-CoA. OPC4-CoA + Acetyl-CoA <=> CoA + 3-Oxo-OPC6-CoA (R07895, EC 2.3.1.16). Catalysed by acetyl-CoA acyltransferase: C4F17_04585, C4F17_14975, C4F17_16475, C4F17_22880, C4F17_00775, C4F17_15210.
3-Oxo-OPC4-CoA <=> (+)-7-Isojasmonic acid CoA. (+)-7-Isojasmonic acid CoA + Acetyl-CoA <=> CoA + 3-Oxo-OPC4-CoA (R07899, EC 2.3.1.16). Catalysed by acetyl-CoA acyltransferase: C4F17_04585, C4F17_14975, C4F17_16475, C4F17_22880, C4F17_00775, C4F17_15210.
Acetoacetyl-CoA <=> (R)-3-Hydroxybutanoyl-CoA. (R)-3-Hydroxybutanoyl-CoA + NADP+ <=> Acetoacetyl-CoA + NADPH + H+ (R01977, EC 1.1.1.36). Catalysed by acetoacetyl-CoA reductase: C4F17_02355, C4F17_32295.
2-Oxoglutarate <=> L-Glutamate. L-Glutamate + NADP+ + H2O <=> 2-Oxoglutarate + Ammonia + NADPH + H+ (R00248, EC 1.4.1.13, 1.4.1.3, 1.4.1.4). Catalysed by glutamate dehydrogenase (NAD(P)+): C4F17_21915; glutamate dehydrogenase (NADP+): C4F17_27315; glutamate synthase (NADPH) large chain: C4F17_13315; glutamate synthase (NADPH) small chain: gltD (C4F17_13310).
D-Erythrose 4-phosphate + Glycerone phosphate <=> Sedoheptulose 1,7-bisphosphate. Sedoheptulose 1,7-bisphosphate <=> Glycerone phosphate + D-Erythrose 4-phosphate (R01829, EC 4.1.2.13). Catalysed by fructose-bisphosphate aldolase, class I: C4F17_04085; fructose-bisphosphate aldolase, class II: C4F17_20175.
Uroporphyrinogen III <=> Precorrin 2. 2 S-Adenosyl-L-methionine + Uroporphyrinogen III <=> 2 S-Adenosyl-L-homocysteine + Precorrin 2 (R03194, EC 2.1.1.107). Catalysed by uroporphyrin-III C-methyltransferase: cobA (C4F17_08990); uroporphyrin-III C-methyltransferase: C4F17_11535.
Sirohydrochlorin <=> Cobalt-sirohydrochlorin. Sirohydrochlorin + Cobalt ion <=> Cobalt-sirohydrochlorin + 2 H+ (R05807, EC 4.99.1.3). Catalysed by sirohydrochlorin cobaltochelatase: C4F17_05955.
Cobyrinate <=> Cob(II)yrinate a,c diamide. Cobyrinate + 2 L-Glutamine + 2 ATP + 2 H2O <=> Cob(II)yrinate a,c diamide + 2 L-Glutamate + 2 ADP + 2 Orthophosphate (R05815, EC 6.3.5.11). Catalysed by cobyrinic acid a,c-diamide synthase: C4F17_06910.
Geranylgeranyl diphosphate <=> Prephytoene diphosphate. 2 Geranylgeranyl diphosphate <=> Diphosphate + Prephytoene diphosphate (R02065, EC 2.5.1.32). Catalysed by 15-cis-phytoene synthase: hpnD (C4F17_07380).
Prephytoene diphosphate <=> 15-cis-Phytoene. Prephytoene diphosphate <=> Diphosphate + 15-cis-Phytoene (R04218, EC 2.5.1.32). Catalysed by 15-cis-phytoene synthase: hpnD.
5-Methylphenazine-1-carboxylate <=> Pyocyanine. 5-Methylphenazine-1-carboxylate + NADH + Oxygen <=> Pyocyanine + NAD+ + CO2 + H2O (R11346, EC 1.14.13.218). Catalysed by 5-methylphenazine-1-carboxylate 1-monooxygenase: C4F17_17395.
5-Oxopentanoate <=> Glutarate. 5-Oxopentanoate + NAD+ + H2O <=> Glutarate + NADH + H+ (R02401, EC 1.2.1.20). Catalysed by succinate-semialdehyde dehydrogenase / glutarate-semialdehyde dehydrogenase: C4F17_28505, C4F17_28595, C4F17_29190, C4F17_29195, C4F17_30205.
Glutarate <=> Glutaryl-CoA. Glutarate + Succinyl-CoA <=> Glutaryl-CoA + Succinate (R13035, EC 2.8.3.-). Catalysed by glutaryl-CoA transferase: C4F17_18440.
Glutaryl-CoA <=> Crotonoyl-CoA. Glutaryl-CoA + Electron-transferring flavoprotein <=> Crotonoyl-CoA + Reduced electron-transferring flavoprotein + CO2 (R02488, EC 1.3.8.6). Catalysed by glutaryl-CoA dehydrogenase: C4F17_18445.
1,4-Dihydroxy-2-naphthoyl-CoA <=> 1,4-Dihydroxy-2-naphthoate. 1,4-Dihydroxy-2-naphthoyl-CoA + H2O <=> 1,4-Dihydroxy-2-naphthoate + CoA (R07262, EC 3.1.2.28). Catalysed by 1,4-dihydroxy-2-naphthoyl-CoA hydrolase: C4F17_18680.
L-2-Aminoadipate 6-semialdehyde <=> L-2-Aminoadipate (R13037). Catalysed by L-aminoadipate-semialdehyde dehydrogenase: C4F17_17195.
L-2-Aminoadipate <=> 2-Oxoadipate. L-2-Aminoadipate + 2-Oxoglutarate <=> 2-Oxoadipate + L-Glutamate (R01939, EC 2.6.1.39). Catalysed by 2-aminoadipate transaminase: C4F17_06755, C4F17_15500.
2-Oxoadipate <=> (R)-2-Hydroxyglutarate. 2-Oxoadipate + Oxygen <=> (R)-2-Hydroxyglutarate + CO2 (R13011, EC 1.13.11.93). Catalysed by 2-oxoadipate dioxygenase/decarboxylase: C4F17_02050.
Hydrogenobyrinate <=> Hydrogenobyrinate a,c diamide. Hydrogenobyrinate + 2 L-Glutamine + 2 ATP + 2 H2O <=> Hydrogenobyrinate a,c diamide + 2 Orthophosphate + 2 L-Glutamate + 2 ADP (R05224, EC 6.3.5.9). Catalysed by cobyrinic acid a,c-diamide synthase: C4F17_06910.
Hydrogenobyrinate a,c diamide <=> Cob(II)yrinate a,c diamide. Hydrogenobyrinate a,c diamide + Cobalt ion + ATP + H2O <=> Cob(II)yrinate a,c diamide + Orthophosphate + ADP + H+ (R05227, EC 6.6.1.2). Catalysed by cobaltochelatase CobN: C4F17_02400, C4F17_06865; cobaltochelatase CobS: C4F17_26245; cobaltochelatase CobT: C4F17_26240.
D-Glycerate <=> 2-Phospho-D-glycerate. D-Glycerate + ATP <=> 2-Phospho-D-glycerate + ADP (R08572, EC 2.7.1.165). Catalysed by glycerate 2-kinase: C4F17_30200.
Uridine <=> alpha-D-Ribose 1-phosphate. Uridine + Orthophosphate <=> Uracil + alpha-D-Ribose 1-phosphate (R01876, EC 2.4.2.2). Catalysed by purine/pyrimidine-nucleoside phosphorylase: C4F17_26525.
Demethylmenaquinol <=> Menaquinol. Demethylmenaquinol + S-Adenosyl-L-methionine <=> Menaquinol + S-Adenosyl-L-homocysteine (R09736, EC 2.1.1.163). Catalysed by demethylmenaquinone methyltransferase / 2-methoxy-6-polyprenyl-1,4-benzoquinol methylase: C4F17_06185, C4F17_24960.
UDP-glucose <=> UDP-glucuronate. UDP-glucose + H2O + 2 NAD+ <=> UDP-glucuronate + 2 NADH + 2 H+ (R00286, EC 1.1.1.22). Catalysed by UDPglucose 6-dehydrogenase: C4F17_20935.
D-Xylulose <=> D-Xylulose 5-phosphate. ATP + D-Xylulose <=> ADP + D-Xylulose 5-phosphate (R01639, EC 2.7.1.17). Catalysed by xylulokinase: xylB (C4F17_13570), C4F17_21135.
trans-Cinnamate <=> cis-3-(3-Carboxyethenyl)-3,5-cyclohexadiene-1,2-diol. trans-Cinnamate + Oxygen + NADH + H+ <=> cis-3-(3-Carboxyethenyl)-3,5-cyclohexadiene-1,2-diol + NAD+ (R06783, EC 1.14.12.19). Catalysed by 3-phenylpropionate/trans-cinnamate dioxygenase ferredoxin reductase component: C4F17_25515, C4F17_28005; 3-phenylpropionate/trans-cinnamate dioxygenase ferredoxin component: C4F17_28000.
trans-3-Hydroxycinnamate <=> trans-2,3-Dihydroxycinnamate. trans-3-Hydroxycinnamate + Oxygen + NADH + H+ <=> trans-2,3-Dihydroxycinnamate + H2O + NAD+ (R06787, EC 1.14.13.127). Catalysed by 3-(3-hydroxy-phenyl)propionate hydroxylase: C4F17_17315, C4F17_20130, C4F17_22125, C4F17_29185, C4F17_29925.
Coproporphyrin III <=> Fe-coproporphyrin III. Fe-coproporphyrin III + 2 H+ <=> Coproporphyrin III + Fe2+ (R11329, EC 4.99.1.9). Catalysed by protoporphyrin/coproporphyrin ferrochelatase: C4F17_07410.
Oxaloacetate <=> L-Aspartate. L-Aspartate + 2-Oxoglutarate <=> Oxaloacetate + L-Glutamate (R00355, EC 2.6.1.1). Catalysed by aspartate aminotransferase: C4F17_17185, C4F17_27085.
Pyruvate <=> L-Alanine. L-Alanine + 2-Oxoglutarate <=> Pyruvate + L-Glutamate (R00258, EC 2.6.1.2). Catalysed by alanine-synthesizing transaminase: C4F17_00590.
N-Acetyl-L-citrulline <=> L-Citrulline. N-Acetyl-L-citrulline + H2O <=> Acetate + L-Citrulline (R09107, EC 3.5.1.16). Catalysed by acetylornithine deacetylase: argE.
Anthraniloyl-CoA <=> 2-Methylquinolin-4-ol. Anthraniloyl-CoA + 2 Malonyl-CoA <=> 2-Methylquinolin-4-ol + 3 CO2 + 3 CoA (R12049, EC 2.3.1.-). Catalysed by acyl carrier protein: C4F17_00710, C4F17_01210, C4F17_06250, C4F17_11455.
Indoleglycerol phosphate <=> Indole. Indoleglycerol phosphate <=> Indole + D-Glyceraldehyde 3-phosphate (R02340, EC 4.2.1.20). Catalysed by tryptophan synthase alpha chain: C4F17_11345; tryptophan synthase beta chain: trpB.
Acetate <=> Acetyl-CoA. ATP + Acetate + CoA <=> AMP + Diphosphate + Acetyl-CoA (R00235, EC 6.2.1.1). Catalysed by acetyl-CoA synthetase: acs (C4F17_07010), acs (C4F17_32055).
L-Gulonate <=> L-Gulono-1,4-lactone. L-Gulono-1,4-lactone + H2O <=> L-Gulonate (R02933, EC 3.1.1.17). Catalysed by gluconolactonase: C4F17_15285, C4F17_31795.
2-Amino-3-carboxymuconate semialdehyde <=> 2-Aminomuconate semialdehyde. 2-Amino-3-carboxymuconate semialdehyde <=> 2-Aminomuconate semialdehyde + CO2 (R04323, EC 4.1.1.45). Catalysed by aminocarboxymuconate-semialdehyde decarboxylase: C4F17_28465.
5,10-Methylenetetrahydrofolate <=> 5-Methyltetrahydrofolate. 5-Methyltetrahydrofolate + NAD+ <=> 5,10-Methylenetetrahydrofolate + NADH + H+ (R07168, EC 1.5.1.54). Catalysed by methylenetetrahydrofolate reductase (NADH): metF (C4F17_22670).
L-4-Hydroxyphenylglycine + L-Arginine + L-Serine <=> Nocardicin G. 5 ATP + 3 L-4-Hydroxyphenylglycine + L-Arginine + L-Serine + H2O <=> 5 AMP + 5 Diphosphate + Nocardicin G + L-4-Hydroxyphenylglycyl-L-arginine (R10880). Catalysed by MbtH protein: C4F17_27720.
Thiamin monophosphate <=> Thiamine. Thiamin monophosphate + H2O <=> Thiamine + Orthophosphate (R02135, EC 3.1.3.1, 3.1.3.100). Catalysed by alkaline phosphatase: C4F17_13880, C4F17_13885; ribosome biogenesis GTPase / thiamine phosphate phosphatase: rsgA (C4F17_10990).
2-trans,6-trans-Farnesal <=> Farnesoic acid. 2-trans,6-trans-Farnesal + NAD+ + H2O <=> Farnesoic acid + NADH + H+ (R08146, EC 1.2.1.3). Catalysed by aldehyde dehydrogenase (NAD+): C4F17_03605, C4F17_10315, C4F17_23435, C4F17_26310, C4F17_28600, C4F17_32555.
Naphthalene <=> cis-1,2-Dihydronaphthalene-1,2-diol. Naphthalene + Oxygen + NADH + H+ <=> cis-1,2-Dihydronaphthalene-1,2-diol + NAD+ (R02968, EC 1.14.12.12). Catalysed by naphthalene 1,2-dioxygenase ferredoxin component: C4F17_05675; naphthalene 1,2-dioxygenase ferredoxin reductase component: C4F17_05700.
L-Threonine <=> 2-Oxobutanoate. L-Threonine <=> 2-Oxobutanoate + Ammonia (R00996, EC 4.3.1.19). Catalysed by threonine dehydratase: C4F17_05275, ilvA (C4F17_13740), C4F17_15535, C4F17_18105, C4F17_25545.
S-Adenosyl-L-homocysteine <=> S-Ribosyl-L-homocysteine. S-Adenosyl-L-homocysteine + H2O <=> S-Ribosyl-L-homocysteine + Adenine (R00194, EC 3.2.2.9). Catalysed by adenosylhomocysteine nucleosidase: C4F17_06295, C4F17_16660.
7,8-Dihydroneopterin 3'-triphosphate <=> 6-Pyruvoyltetrahydropterin. 7,8-Dihydroneopterin 3'-triphosphate <=> 6-Pyruvoyltetrahydropterin + Triphosphate (R04286, EC 4.2.3.12). Catalysed by 6-pyruvoyltetrahydropterin/6-carboxytetrahydropterin synthase: C4F17_25135.
Ammonia <=> L-Glutamine. ATP + L-Glutamate + Ammonia <=> ADP + Orthophosphate + L-Glutamine (R00253, EC 6.3.1.2). Catalysed by glutamine synthetase: C4F17_18175, glnA (C4F17_26650).
Very-long-chain acyl-CoA <=> Very-long-chain alpha-carboxyacyl-CoA. ATP + Very-long-chain acyl-CoA + HCO3- <=> ADP + Orthophosphate + Very-long-chain alpha-carboxyacyl-CoA (R13256, EC 6.4.1.-). Catalysed by acetyl-CoA/propionyl-CoA/long-chain acyl-CoA carboxylase, biotin carboxylase, biotin carboxyl carrier protein: C4F17_20360.
(2R)-3-Sulfolactate <=> 3-Sulfopyruvate. (2R)-3-Sulfolactate + NAD+ <=> 3-Sulfopyruvate + NADH + H+ (R07136, EC 1.1.1.37). Catalysed by malate dehydrogenase: C4F17_11260.
L-Arginine <=> L-Ornithine + Urea. L-Arginine + H2O <=> L-Ornithine + Urea (R00551, EC 3.5.3.1). Catalysed by arginase: rocF (C4F17_21990).
Sedoheptulose 7-phosphate <=> D-glycero-beta-D-manno-Heptose 7-phosphate (R05645, EC 5.3.1.28). Catalysed by D-sedoheptulose 7-phosphate isomerase: C4F17_21865.
D-glycero-beta-D-manno-Heptose 1,7-bisphosphate <=> D-glycero-beta-D-manno-Heptose 1-phosphate. D-glycero-beta-D-manno-Heptose 1,7-bisphosphate + H2O <=> D-glycero-beta-D-manno-Heptose 1-phosphate + Orthophosphate (R05647, EC 3.1.3.82). Catalysed by D-glycero-D-manno-heptose 1,7-bisphosphate phosphatase: C4F17_22350.
Propanoyl-CoA <=> Propenoyl-CoA. Electron-transferring flavoprotein + Propanoyl-CoA <=> Reduced electron-transferring flavoprotein + Propenoyl-CoA (R04432, EC 1.3.8.1). Catalysed by butyryl-CoA dehydrogenase: C4F17_22410.
